One subsystem of KBase model GCF_001548055.1, a genome-scale metabolic model of Sulfurospirillum cavolei: 30 reactions and 23 genes.
The model file names no subsystems; reactions are grouped by the subsystem or pathway that their identifiers have in BiGG, VMH, KEGG or MetaCyc, so a group may be only a fragment of its pathway.

1. ATP:CMP phosphotransferase, EC 2.7.4.14, 2.7.4.25
   ATP + CMP + H+ <-> ADP + CDP  (cytosol)
   Genes: UCH003_RS11105

2. 2'-Deoxycytidine diphosphate:oxidized-thioredoxin 2'-oxidoreductase, EC 1.17.4.1
   CDP + trdrd -> H2O + dCDP + trdox  (cytosol)
   Genes: UCH003_RS00175 or UCH003_RS13470

3. ATP:dCDP phosphotransferase, EC 2.7.4.6
   ATP + dCDP <-> ADP + dCTP  (cytosol)
   Genes: UCH003_RS12600

4. dCTP aminohydrolase, EC 3.5.4.13
   H2O + H+ + dCTP -> NH3 + dUTP  (cytosol)
   Genes: UCH003_RS00615

5. ATP:dUDP phosphotransferase, EC 2.7.4.6
   ATP + dUDP <-> ADP + dUTP  (cytosol)
   Genes: UCH003_RS12600

6. ATP:dCMP phosphotransferase, EC 2.7.4.14, 2.7.4.25
   ATP + H+ + dCMP <-> ADP + dCDP  (cytosol)
   Genes: UCH003_RS11105

7. NADPH:oxidized-thioredoxin oxidoreductase, EC 1.6.4.5, 1.8.1.9
   NADPH + H+ + trdox <-> NADP + trdrd  (cytosol)
   Genes: UCH003_RS12845 and UCH003_RS06355

8. 2'-Deoxyuridine 5'-triphosphate:oxydized-thioredoxin 2'-oxidoreductase, EC 1.17.4.2
   CTP + trdrd -> H2O + dCTP + trdox  (cytosol)
   Genes: UCH003_RS13480

9. 2'-Deoxyuridine 5'-triphosphate:oxydized-thioredoxin 2'-oxidoreductase, EC 1.17.4.2
   UTP + trdrd -> H2O + dUTP + trdox  (cytosol)
   Genes: UCH003_RS13480

10. 2'-Deoxyuridine 5'-diphosphate:oxidized-thioredoxin 2'-oxidoreductase, EC 1.17.4.1
   UDP + trdrd -> H2O + dUDP + trdox  (cytosol)
   Genes: UCH003_RS00175 or UCH003_RS13470

11. ATP:dUMP phosphotransferase, EC 2.7.4.4, 2.7.4.9
   ADP + dUDP -> ATP + H+ + dUMP  (cytosol)

12. 2'-Deoxyuridine 5'-monophosphate phosphohydrolase, EC 3.1.3.5
   H2O + dUMP -> Phosphate + Deoxyuridine  (cytosol)
   Genes: UCH003_RS12735

13. deoxyuridine:orthophosphate 2-deoxy-D-ribosyltransferase, EC 2.4.2.1, 2.4.2.23, 2.4.2.3
   Phosphate + Deoxyuridine <-> Uracil + deoxyribose-1-phosphate  (cytosol)
   Genes: UCH003_RS02500

14. uracil hydro-lyase (adding D-ribose 5-phosphate;pseudouridine-5'-phosphate-forming), EC 3.2.-.-, 4.2.1.70
   Uracil + ribose-5-phosphate -> H2O + Pseudouridine 5'-phosphate  (cytosol)
   Genes: (UCH003_RS04130 and UCH003_RS07135) or (UCH003_RS10080 and UCH003_RS04035)

15. UMP:diphosphate phospho-alpha-D-ribosyltransferase, EC 2.4.2.9
   Uracil + PRPP -> PPi + H+ + UMP  (cytosol)
   Genes: UCH003_RS00645

16. ATP:UMP phosphotransferase, EC 2.7.4.14, 2.7.4.22, 2.7.4.4
   ATP + H+ + UMP -> ADP + UDP  (cytosol)

17. 5,10-Methylenetetrahydrofolate:dUMP C-methyltransferase, EC 2.1.1.45
   5-10-Methylenetetrahydrofolate + dUMP -> dTMP + Dihydrofolate  (cytosol)

18. ATP:dTMP phosphotransferase, EC 2.7.4.12, 2.7.4.13, 2.7.4.9
   ATP + H+ + dTMP <-> ADP + dTDP  (cytosol)
   Genes: UCH003_RS06180

19. ATP:dTDP phosphotransferase, EC 2.7.4.6
   ATP + dTDP <-> ADP + TTP  (cytosol)
   Genes: UCH003_RS12600

20. ATP:CDP phosphotransferase, EC 2.7.4.6
   ATP + CDP <-> ADP + CTP  (cytosol)
   Genes: UCH003_RS12600

21. UTP:ammonia ligase(ADP-forming), EC 6.3.4.2
   ATP + NH3 + UTP <-> ADP + Phosphate + CTP + 2 H+  (cytosol)
   Genes: UCH003_RS00155

22. CTP aminohydrolase, EC 3.5.4.13
   H2O + CTP + H+ -> NH3 + UTP  (cytosol)
   Genes: UCH003_RS00615

23. UTP:L-glutamine amido-ligase (ADP-forming), EC 6.3.4.2
   H2O + ATP + L-Glutamine + UTP -> ADP + Phosphate + L-Glutamate + CTP + 2 H+  (cytosol)
   Genes: UCH003_RS00155

24. ATP:UDP phosphotransferase, EC 2.7.4.6
   ATP + UDP <-> ADP + UTP  (cytosol)
   Genes: UCH003_RS12600

25. Orotidine-5'-phosphate:diphosphate phospho-alpha-D-ribosyl-transferase, EC 2.4.2.10
   PRPP + Orotate -> PPi + H+ + Orotidylic acid  (cytosol)
   Genes: UCH003_RS13505

26. orotidine-5'-phosphate carboxy-lyase (UMP-forming), EC 4.1.1.23
   H+ + Orotidylic acid -> CO2 + UMP  (cytosol)
   Genes: UCH003_RS03330

27. (S)-Dihydroorotate amidohydrolase, EC 3.5.2.3
   H2O + S-Dihydroorotate <-> H+ + N-Carbamoyl-L-aspartate  (cytosol)
   Genes: UCH003_RS13115

28. ITP:cytidine 5'-phosphotransferase, EC 2.7.1.48
   ITP + Cytidine <-> CMP + H+ + IDP  (cytosol)
   Genes: UCH003_RS11105

29. hydrogen-carbonate:L-glutamine amido-ligase (ADP-forming, carbamate-phosphorylating), EC 6.3.5.5
   H2O + 2 ATP + L-Glutamine + H2CO3 -> 2 ADP + Phosphate + L-Glutamate + 2 H+ + Carbamoylphosphate  (cytosol)
   Genes: UCH003_RS02410 and UCH003_RS12760

30. Carbamoyl-phosphate:L-aspartate carbamoyltransferase, EC 2.1.3.2
   L-Aspartate + Carbamoylphosphate -> Phosphate + H+ + N-Carbamoyl-L-aspartate  (cytosol)
   Genes: UCH003_RS04095

Subsystem: Pyrimidine metabolism